GCA_001314995.1 (dienerlab/2026_strain_course): methyl ketone biosynthesis (engineered)
Organism: an organism or community that the file does not name
5 reactions and 1 gene.

1. acyl-CoA oxidase (octadecanoyl-CoA), peroxisomal (rxn09475_c0), EC 1.3.3.6
   H+ + O2 + strcoa -> H2O2 + (2E)-Octadecenoyl-CoA  (cytosol)
   Genes: CP012938_1_2548

2. acyl-CoA oxidase (hexadecanoyl-CoA), peroxisomal (rxn09476_c0), EC 1.3.3.6
   O2 + Palmitoyl-CoA -> H2O2 + (2E)-Hexadecenoyl-CoA  (cytosol)
   Genes: CP012938_1_2548

3. acyl-CoA oxidase (rxn09477_c0), EC 1.3.3.6
   O2 + Myristoyl-CoA -> H2O2 + (2E)-Tetradecenoyl-CoA  (cytosol)
   Genes: CP012938_1_2548

4. acyl-CoA oxidase (dodecanoyl-CoA), peroxisomal (rxn09478_c0), EC 1.3.3.6
   O2 + Lauroyl-CoA -> H2O2 + (2E)-Dodecenoyl-CoA  (cytosol)
   Genes: CP012938_1_2548

5. acyl-CoA oxidase (decanoyl-CoA), peroxisomal (rxn09479_c0), EC 1.3.3.6
   O2 + Decanoyl-CoA -> H2O2 + (2E)-Decenoyl-CoA  (cytosol)
   Genes: CP012938_1_2548